2702.348 (emmamglass/Gardnerella_Pangenome): Lysine biosynthesis
Organism: Gardnerella vaginalis
10 reactions and 23 genes.
The model file names no subsystems; reactions are grouped by the subsystem or pathway that their identifiers have in BiGG, VMH, KEGG or MetaCyc, so a group may be only a fragment of its pathway.
The model names genes by KEGG entries, such as lrt:LRI_1164. These are probably homologs, not this organism's own genes.

1. Acetyl-L,L-diaminopimelate aminotransferase, EC 2.6.1.-
   2-Oxoglutarate + N-acetyl-LL-2,6-diaminopimelate <=> L-2-Acetamido-6-oxopimelate + L-Glutamate  (cytosol)
   Genes: lrt:LRI_1164 or lrt:LRI_1289 or lrr:N134_06735 or lrr:N134_00255

2. 2-Aminoadipic Aminotransferase, EC 2.6.1.39
   L-2-Aminoadipate + 2-Oxoglutarate <=> 2-Oxoadipate + L-Glutamate  (cytosol)
   Genes: lre:Lreu_0310 or bpro:PMF13cell1_04093 or mas:Mahau_2250

3. N6-Acetyl-LL-2,6-diaminoheptanedioate amidohydrolase, EC 3.5.1.47
   N-acetyl-LL-2,6-diaminopimelate + H2O <=> LL-2,6-Diaminopimelate + Acetate  (cytosol)
   Genes: lrr:N134_03390

4. N-Succinyl-LL-2,6-diaminoheptanedioate amidohydrolase, EC 3.5.1.18
   N-Succinyl-L-2,6-diaminopimelate + H2O <=> Succinate + LL-2,6-Diaminopimelate  (cytosol)
   Genes: lre:Lreu_1544 or stv:V470_09210 or bsol:FSW04_09220 or lcu:PL11_006070 or smc:SmuNN2025_0212 or sazo:D1868_05610 or lrr:N134_01970 or sik:K710_1617

5. DAPE, EC 5.1.1.7
   LL-2,6-Diaminopimelate <=> meso-2,6-Diaminopimelate  (cytosol)
   Genes: lor:AYI71_03410

6. DAP-decarboxylase, EC 4.1.1.20
   H+ + meso-2,6-Diaminopimelate => CO2 + L-Lysine  (cytosol)
   Genes: lru:HMPREF0538_21855

7. UDP-N-acetylmuramoyl-L-alanyl-D-glutamyl-meso-2,6-diaminopimeloyl-D-alanyl-D-alanine synthetase, EC 6.3.2.10, 6.3.2.15
   Ala-Ala + UDP-N-acetylmuramoyl-L-alanyl-D-gamma-glutamyl-meso-2-6-diaminopimelate + ATP <=> UDP-N-acetylmuramoyl-L-alanyl-D-glutamyl-6-carboxy-L-lysyl-D-alanyl- D-alanine + ADP + Phosphate + H+  (cytosol)
   Genes: lre:Lreu_0243 or kim:G3T16_04170

8. (S)-2,3,4,5-tetrahydropyridine-2,6-dicarboxylate:NAD(P)+ oxidoreductase, EC 1.3.1.26
   tetrahydrodipicolinate + NAD <=> Dihydrodipicolinate + NADH + H+  (cytosol)
   Genes: lor:AYI71_03380

9. (S)-2,3,4,5-tetrahydropyridine-2,6-dicarboxylate:NAD(P)+ oxidoreductase, EC 1.3.1.26
   NADP + tetrahydrodipicolinate <=> NADPH + H+ + Dihydrodipicolinate  (cytosol)
   Genes: lor:AYI71_03380

10. Succinyl-Coa:2,3,4,5-Tetrahydropyridine-2,6-Dicarboxylate N-Succinyltransferase, EC 2.3.1.117
   H2O + Succinyl-CoA + tetrahydrodipicolinate <=> N-Succinyl-L-2-amino-6-oxopimelate + CoA  (cytosol)
   Genes: lme:LEUM_0668 or lre:Lreu_0613